Biosynthesis of nucleotide sugars - Providencia rettgeri
KEGG pathway prg01250
Organism: Providencia rettgeri (Prokaryotes > Bacteria > Enterobacteria > Providencia)
Projected from a reference pathway through KEGG orthologs, so not all of it need apply to this organism.
Class: Pathway map

## UDP-MurNAc biosynthesis, Fru-6P => UDP-MurNAc (module M00995, complete in this genome)
1. D-Fructose 6-phosphate => D-Glucosamine 6-phosphate. L-Glutamine + D-Fructose 6-phosphate <=> L-Glutamate + D-Glucosamine 6-phosphate (R00768, EC 2.6.1.16). Catalysed by glutamine---fructose-6-phosphate transaminase (isomerizing): glmS (RB151_000220).
2. D-Glucosamine 6-phosphate => alpha-D-Glucosamine 1-phosphate. alpha-D-Glucosamine 1-phosphate <=> D-Glucosamine 6-phosphate (R02060, EC 5.4.2.10). Catalysed by phosphoglucosamine mutase: glmM (RB151_041110).
3. alpha-D-Glucosamine 1-phosphate => N-Acetyl-alpha-D-glucosamine 1-phosphate. Acetyl-CoA + alpha-D-Glucosamine 1-phosphate <=> CoA + N-Acetyl-alpha-D-glucosamine 1-phosphate (R05332, EC 2.3.1.157). Catalysed by bifunctional UDP-N-acetylglucosamine pyrophosphorylase / glucosamine-1-phosphate N-acetyltransferase: glmU (RB151_000230).
4. N-Acetyl-alpha-D-glucosamine 1-phosphate => UDP-N-acetyl-alpha-D-glucosamine. UTP + N-Acetyl-alpha-D-glucosamine 1-phosphate <=> Diphosphate + UDP-N-acetyl-alpha-D-glucosamine (R00416, EC 2.7.7.23). Catalysed by bifunctional UDP-N-acetylglucosamine pyrophosphorylase / glucosamine-1-phosphate N-acetyltransferase: glmU.
5. UDP-N-acetyl-alpha-D-glucosamine => UDP-N-acetyl-3-(1-carboxyvinyl)-D-glucosamine. Phosphoenolpyruvate + UDP-N-acetyl-alpha-D-glucosamine <=> UDP-N-acetyl-3-(1-carboxyvinyl)-D-glucosamine + Orthophosphate (R00660, EC 2.5.1.7). Catalysed by UDP-N-acetylglucosamine 1-carboxyvinyltransferase: murA (RB151_037410).
6. UDP-N-acetyl-3-(1-carboxyvinyl)-D-glucosamine => UDP-N-acetylmuramate. UDP-N-acetylmuramate + NAD+ <=> UDP-N-acetyl-3-(1-carboxyvinyl)-D-glucosamine + NADH + H+ (R03191, EC 1.3.1.98). Catalysed by UDP-N-acetylmuramate dehydrogenase: murB_1 (RB151_042930). Alternatively: UDP-N-acetylmuramate + NADP+ <=> UDP-N-acetyl-3-(1-carboxyvinyl)-D-glucosamine + NADPH + H+ (R03192, EC 1.3.1.98). Catalysed by UDP-N-acetylmuramate dehydrogenase: murB_1.

## ADP-LDmanHep biosynthesis, sedoheptulose-7P => ADP-LDmanHep (module M00064, complete in this genome)
1. Sedoheptulose 7-phosphate <=> D-glycero-beta-D-manno-Heptose 7-phosphate (R05645, EC 5.3.1.28). Catalysed by D-sedoheptulose 7-phosphate isomerase: gmhA (RB151_009720).
2. D-glycero-beta-D-manno-Heptose 7-phosphate => D-glycero-beta-D-manno-Heptose 1,7-bisphosphate. ATP + D-glycero-beta-D-manno-Heptose 7-phosphate <=> ADP + D-glycero-beta-D-manno-Heptose 1,7-bisphosphate (R05646, EC 2.7.1.167). Catalysed by D-beta-D-heptose 7-phosphate kinase / D-beta-D-heptose 1-phosphate adenosyltransferase: hldE (RB151_036170).
3. D-glycero-beta-D-manno-Heptose 1,7-bisphosphate => D-glycero-beta-D-manno-Heptose 1-phosphate. D-glycero-beta-D-manno-Heptose 1,7-bisphosphate + H2O <=> D-glycero-beta-D-manno-Heptose 1-phosphate + Orthophosphate (R05647, EC 3.1.3.82). Catalysed by D-glycero-D-manno-heptose 1,7-bisphosphate phosphatase: gmhB (RB151_035150).
4. D-glycero-beta-D-manno-Heptose 1-phosphate => ADP-D-glycero-beta-D-manno-heptose. ATP + D-glycero-beta-D-manno-Heptose 1-phosphate <=> Diphosphate + ADP-D-glycero-beta-D-manno-heptose (R05644, EC 2.7.7.70). Catalysed by D-beta-D-heptose 7-phosphate kinase / D-beta-D-heptose 1-phosphate adenosyltransferase: hldE.
5. ADP-D-glycero-beta-D-manno-heptose <=> ADP-L-glycero-beta-D-manno-heptose (R05176, EC 5.1.3.20). Catalysed by ADP-L-glycero-D-manno-heptose 6-epimerase: hldD (RB151_044220).

## CMP-KDO biosynthesis, ribulose-5P => CMP-KDO (module M00063, complete in this genome)
1. D-Ribulose 5-phosphate => D-Arabinose 5-phosphate. D-Arabinose 5-phosphate <=> D-Ribulose 5-phosphate (R01530, EC 5.3.1.13). Catalysed by arabinose-5-phosphate isomerase: kdsD (RB151_037480).
2. D-Arabinose 5-phosphate => 3-Deoxy-D-manno-octulosonate 8-phosphate. 3-Deoxy-D-manno-octulosonate 8-phosphate + Orthophosphate <=> Phosphoenolpyruvate + D-Arabinose 5-phosphate + H2O (R03254, EC 2.5.1.55). Catalysed by 2-dehydro-3-deoxyphosphooctonate aldolase (KDO 8-P synthase): kdsA (RB151_020530).
3. 3-Deoxy-D-manno-octulosonate 8-phosphate => 3-Deoxy-D-manno-octulosonate. 3-Deoxy-D-manno-octulosonate 8-phosphate + H2O <=> 3-Deoxy-D-manno-octulosonate + Orthophosphate (R03350, EC 3.1.3.45). Catalysed by 3-deoxy-D-manno-octulosonate 8-phosphate phosphatase (KDO 8-P phosphatase): kdsC (RB151_037490).
4. 3-Deoxy-D-manno-octulosonate => CMP-3-deoxy-D-manno-octulosonate. CTP + 3-Deoxy-D-manno-octulosonate <=> Diphosphate + CMP-3-deoxy-D-manno-octulosonate (R03351, EC 2.7.7.38). Catalysed by 3-deoxy-manno-octulosonate cytidylyltransferase (CMP-KDO synthetase): kdsB (RB151_013240).

## Und-P-alpha-L-Ara4N biosynthesis, UDP-Glc => UDP-L-Ara4FN => Und-P-alpha-L-Ara4N (module M00761, complete in this genome)
1. UDP-glucose => UDP-glucuronate. UDP-glucose + H2O + 2 NAD+ <=> UDP-glucuronate + 2 NADH + 2 H+ (R00286, EC 1.1.1.22). Catalysed by UDPglucose 6-dehydrogenase: ugd_1 (RB151_009280), ugd_2 (RB151_044530).
2. UDP-glucuronate => UDP-L-Ara4O. UDP-glucuronate + NAD+ <=> UDP-L-Ara4O + CO2 + NADH + H+ (R07658, EC 1.1.1.305). Catalysed by UDP-4-amino-4-deoxy-L-arabinose formyltransferase / UDP-glucuronic acid dehydrogenase (UDP-4-keto-hexauronic acid decarboxylating): arnA (RB151_019250).
3. UDP-L-Ara4O => UDP-L-Ara4N. UDP-L-Ara4O + L-Glutamate <=> UDP-L-Ara4N + 2-Oxoglutarate (R07659, EC 2.6.1.87). Catalysed by UDP-4-amino-4-deoxy-L-arabinose-oxoglutarate aminotransferase: arnB (RB151_019230).
4. UDP-L-Ara4N => UDP-L-Ara4FN. 10-Formyltetrahydrofolate + UDP-L-Ara4N <=> Tetrahydrofolate + UDP-L-Ara4FN (R07660, EC 2.1.2.13). Catalysed by UDP-4-amino-4-deoxy-L-arabinose formyltransferase / UDP-glucuronic acid dehydrogenase (UDP-4-keto-hexauronic acid decarboxylating): arnA.
5. UDP-L-Ara4FN => Undecaprenyl phosphate alpha-L-Ara4FN. UDP-L-Ara4FN + di-trans,poly-cis-Undecaprenyl phosphate <=> Undecaprenyl phosphate alpha-L-Ara4FN + UDP (R07661, EC 2.4.2.53). Catalysed by undecaprenyl-phosphate 4-deoxy-4-formamido-L-arabinose transferase: arnC (RB151_019240).
6. Undecaprenyl phosphate alpha-L-Ara4FN => Undecaprenyl phosphate alpha-L-Ara4N. Undecaprenyl phosphate alpha-L-Ara4FN + H2O <=> Undecaprenyl phosphate alpha-L-Ara4N + Formate (R07662, EC 3.5.1.-). Catalysed by undecaprenyl phosphate-alpha-L-ara4FN deformylase: arnD (RB151_019260).

## dTDP-D-Fuc4NAc biosynthesis, Glc-1P => dTDP-D-Fuc4NAc (module M01025, complete in this genome)
1. D-Glucose 1-phosphate => dTDP-glucose. dTTP + D-Glucose 1-phosphate <=> Diphosphate + dTDP-glucose (R02328, EC 2.7.7.24). Catalysed by glucose-1-phosphate thymidylyltransferase: rmlA2_1 (RB151_009120), rmlA2_2 (RB151_042150).
2. dTDP-glucose => dTDP-4-oxo-6-deoxy-D-glucose. dTDP-glucose <=> dTDP-4-oxo-6-deoxy-D-glucose + H2O (R06513, EC 4.2.1.46). Catalysed by dTDP-glucose 4,6-dehydratase: rffG_1 (RB151_009110), rffG_2 (RB151_042160).
3. dTDP-4-oxo-6-deoxy-D-glucose => dTDP-4-amino-4,6-dideoxy-D-galactose. dTDP-4-amino-4,6-dideoxy-D-galactose + 2-Oxoglutarate <=> dTDP-4-oxo-6-deoxy-D-glucose + L-Glutamate (R04438, EC 2.6.1.59). Catalysed by dTDP-4-amino-4,6-dideoxygalactose transaminase: rffA (RB151_042130).
4. dTDP-4-amino-4,6-dideoxy-D-galactose => dTDP-4-acetamido-4,6-dideoxy-alpha-D-galactose. Acetyl-CoA + dTDP-4-amino-4,6-dideoxy-D-galactose <=> CoA + dTDP-4-acetamido-4,6-dideoxy-alpha-D-galactose (R10142, EC 2.3.1.210). Catalysed by dTDP-4-amino-4,6-dideoxy-D-galactose acyltransferase: wecD (RB151_042140).

## UDP-Gal biosynthesis, Gal => UDP-Gal (module M00554, complete in this genome)
1. alpha-D-Galactose => alpha-D-Galactose 1-phosphate. ATP + alpha-D-Galactose <=> ADP + alpha-D-Galactose 1-phosphate (R01092, EC 2.7.1.6). Catalysed by galactokinase: galK (RB151_029540).
2. alpha-D-Galactose 1-phosphate => UDP-alpha-D-galactose. UDP-glucose + alpha-D-Galactose 1-phosphate <=> D-Glucose 1-phosphate + UDP-alpha-D-galactose (R00955, EC 2.7.7.12). Catalysed by UDPglucose--hexose-1-phosphate uridylyltransferase: galT (RB151_029550).

## UDP-ManNAcA biosynthesis, UDP-GlcNAc => UDP-ManNAcA (module M01014, complete in this genome)
1. UDP-N-acetyl-alpha-D-glucosamine <=> UDP-N-acetyl-D-mannosamine (R00420, EC 5.1.3.14). Catalysed by UDP-N-acetylglucosamine 2-epimerase (non-hydrolysing): wecB (RB151_042180).
2. UDP-N-acetyl-D-mannosamine => UDP-N-acetyl-D-mannosaminouronate. UDP-N-acetyl-D-mannosamine + 2 NAD+ + H2O <=> UDP-N-acetyl-D-mannosaminouronate + 2 NADH + 2 H+ (R03317, EC 1.1.1.336). Catalysed by UDP-N-acetyl-D-mannosaminuronic acid dehydrogenase: wbpA (RB151_042170).

## UDP-Glc biosynthesis, Glc => UDP-Glc (module M00549, partly present)
1. alpha-D-Glucose => alpha-D-Glucose 6-phosphate. Reaction R01786 or R02189. No gene is listed for this step.
2. alpha-D-Glucose 6-phosphate => D-Glucose 1-phosphate. D-Glucose 1-phosphate <=> alpha-D-Glucose 6-phosphate (R00959, EC 5.4.2.2). Catalysed by phosphoglucomutase: pgm (RB151_013130).
3. D-Glucose 1-phosphate => UDP-glucose. UTP + D-Glucose 1-phosphate <=> Diphosphate + UDP-glucose (R00289, EC 2.7.7.9). Catalysed by UTP--glucose-1-phosphate uridylyltransferase: galU (RB151_023690).

## GDP-DDmanHep biosynthesis, sedoheptulose-7P => GDP-DDmanHep (module M01028, partly present)
1. Sedoheptulose 7-phosphate <=> D-glycero-alpha-D-manno-Heptose 7-phosphate (R09769, EC 5.3.1.28). Catalysed by D-sedoheptulose 7-phosphate isomerase: gmhA.
2. D-glycero-alpha-D-manno-Heptose 7-phosphate => D-glycero-alpha-D-manno-Heptose 1,7-bisphosphate. Reaction R09770. No gene is listed for this step.
3. D-glycero-alpha-D-manno-Heptose 1,7-bisphosphate => D-glycero-alpha-D-manno-Heptose 1-phosphate. D-glycero-alpha-D-manno-Heptose 1,7-bisphosphate + H2O <=> D-glycero-alpha-D-manno-Heptose 1-phosphate + Orthophosphate (R09771, EC 3.1.3.83). Catalysed by D-glycero-D-manno-heptose 1,7-bisphosphate phosphatase: gmhB.
4. D-glycero-alpha-D-manno-Heptose 1-phosphate => GDP-D-glycero-alpha-D-manno-heptose. Reaction R09772. No gene is listed for this step.

## Further reactions
  D-Fructose 6-phosphate <=> D-Mannose 6-phosphate. D-Mannose 6-phosphate <=> D-Fructose 6-phosphate (R00772, EC 5.3.1.8). Catalysed by mannose-6-phosphate isomerase: manA (RB151_023000).
  1,6-Anhydro-N-acetyl-beta-muramate => N-Acetylmuramic acid 6-phosphate. ATP + 1,6-Anhydro-N-acetyl-beta-muramate + H2O <=> ADP + N-Acetylmuramic acid 6-phosphate (R12755, EC 2.7.1.170). Catalysed by anhydro-N-acetylmuramic acid kinase: anmK (RB151_019670).
  UDP-glucuronate <=> UDP-D-galacturonate (R01385, EC 5.1.3.6). Catalysed by UDP-glucuronate 4-epimerase: RB151_009270, RB151_044540.
  UDP-glucose <=> UDP-alpha-D-galactose (R00291, EC 5.1.3.2). Catalysed by UDP-glucose 4-epimerase: galE_1 (RB151_009320), galE_2 (RB151_029560), galE_4 (RB151_044110).
  alpha-D-Glucose 6-phosphate <=> D-Fructose 6-phosphate (R13199, EC 5.3.1.9). Catalysed by glucose-6-phosphate isomerase: pgi (RB151_004430).
  D-Fructose => D-Fructose 6-phosphate. ATP + D-Fructose <=> ADP + D-Fructose 6-phosphate (R00760, EC 2.7.1.4). Catalysed by fructokinase: mak (RB151_006980), kdgK_2 (RB151_034500).

## Modules complete in this genome
  CMP-KDO biosynthesis, ribulose-5P => CMP-KDO (M00063)
  ADP-LDmanHep biosynthesis, sedoheptulose-7P => ADP-LDmanHep (M00064)
  Und-P-alpha-L-Ara4N biosynthesis, UDP-Glc => UDP-L-Ara4FN => Und-P-alpha-L-Ara4N (M00761)
  UDP-Gal biosynthesis, Gal => UDP-Gal (M00554)
  UDP-GlcNAc biosynthesis, prokaryotes, Fru-6P => UDP-GlcNAc (M00909)
  UDP-MurNAc biosynthesis, Fru-6P => UDP-MurNAc (M00995)
  UDP-GlcA/GalA biosynthesis, UDP-Glc => UDP-GlcA => UDP-GalA (M00999)
  UDP-ManNAcA biosynthesis, UDP-GlcNAc => UDP-ManNAcA (M01014)
  dTDP-D-Fuc4NAc biosynthesis, Glc-1P => dTDP-D-Fuc4NAc (M01025)
